De Novo Triacylglycerol Biosynthesis TG(14:0/i-15:0/20:3(8Z,11Z,14Z)) (SMP0085464, PW086483)

Organism: Caenorhabditis elegans
Category: Metabolic

Description:
A triglyceride (TG, triacylglycerol, TAG, or triacylglyceride) is an ester derived from glycerol and three fatty acids. Triglycerides are the main constituents of body fat in humans and other animals, as well as vegetable fat (Wikipedia). De novo biosynthesis of triglycerides is also known as the phosphatidic acid pathway. All membrane-localized enzymes are coloured dark green in the image. First, dihydroxyacetone phosphate (or glycerone phosphate) from glycolysis is used by the cytoplasmic enzyme glycerol-3-phosphate dehydrogenase [NAD(+)] to synthesize sn-glycerol 3-phosphate. Second, the mitochondrial outer membrane enzyme glycerol-3-phosphate acyltransferase esterifies an acyl-group to the sn-1 position of sn-glycerol 3-phosphate to form 1-acyl-sn-glycerol 3-phosphate (lysophosphatidic acid or LPA). The next three steps are localized to the endoplasmic reticulum membrane. The enzyme 1-acyl-sn-glycerol-3-phosphate acyltransferase converts LPA into phosphatidic acid (1,2-diacyl-sn-glycerol 3-phosphate) by esterifying an acyl-group to the sn-2 position of the glycerol backbone. Next, phosphatidate phosphatase catalyzes the conversion of phosphatidic acid into diacylglycerol. Last, the enzyme diacylglycerol O-acyltransferase synthesizes triacylglycerol from diacylglycerol and a fatty acyl-CoA.

Proteins:
Probable glycerol-3-phosphate dehydrogenase 2 (gpdh-2, P34517); O-acyltransferase (mboa-2, Q9NCE1); LiPIN (Mammalian lipodystrophy associated) homolog (lpin-1, Q9XXT5); Putative 1-acyl-sn-glycerol-3-phosphate acyltransferase acl-1 (acl-1, Q93841); Probable glycerol-3-phosphate acyltransferase, mitochondrial (acl-6, Q22949)

Metabolites:
Coenzyme A; DG(14:0/i-15:0/0:0); Dihomo-gamma-Linolenoyl-CoA; Dihydroxyacetone phosphate; Glycerol 3-phosphate; Hydrogen Ion; Isopentadecanoyl-CoA; LPA(14:0/0:0); NAD; NADH; PA(14:0/i-15:0); Phosphate; TG(14:0/i-15:0/20:3(8Z,11Z,14Z)); Tetradecanoyl-CoA; Water

Steps:
1. NADH + Dihydroxyacetone phosphate + Hydrogen Ion => NAD + Glycerol 3-phosphate; catalysed by Glycerol-3-phosphate dehydrogenase [NAD(+)], cytoplasmic (gpdh-2)
2. Tetradecanoyl-CoA + Glycerol 3-phosphate => Coenzyme A + LPA(14:0/0:0); catalysed by Probable glycerol-3-phosphate acyltransferase, mitochondrial (acl-6)
3. Transport: LPA(14:0/0:0) [Mitochondrial Outer Membrane] => LPA(14:0/0:0) [Endoplasmic Reticulum Membrane]
4. Isopentadecanoyl-CoA + LPA(14:0/0:0) => Coenzyme A + PA(14:0/i-15:0); catalysed by Putative 1-acyl-sn-glycerol-3-phosphate acyltransferase acl-1 (acl-1)
5. Water + PA(14:0/i-15:0) => DG(14:0/i-15:0/0:0) + Phosphate; catalysed by LiPIN (Mammalian lipodystrophy associated) homolog (lpin-1)
6. DG(14:0/i-15:0/0:0) + Dihomo-gamma-Linolenoyl-CoA => Coenzyme A + TG(14:0/i-15:0/20:3(8Z,11Z,14Z)); catalysed by O-acyltransferase (mboa-2)

Linked pathways:
Glycolysis via Dihydroxyacetone phosphate